One subsystem of Coproplasma_stercorigallinarum_corn_gapFilled_adapted (ParkinsonLab/Chicken_microbiome), a genome-scale metabolic model of an organism or community that the file does not name: 4 reactions and 1 gene.

1. D-glucose-6-phosphate aldose-ketose-isomerase, EC 5.3.1.9
   D-glucose-6-phosphate <=> D-fructose-6-phosphate  (cytosol)
   Genes: k141_45_213_1556

2. beta-D-Glucose 6-phosphate ketol-isomerase, EC 5.3.1.9
   beta-D-Glucose 6-phosphate <=> D-fructose-6-phosphate  (cytosol)
   Genes: k141_45_213_1556

3. alpha-D-Glucose 6-phosphate ketol-isomerase, EC 5.3.1.9
   D-glucose-6-phosphate <=> beta-D-Glucose 6-phosphate  (cytosol)
   Genes: k141_45_213_1556

4. alpha-D-Glucose 6-phosphate ketol-isomerase, EC 5.3.1.9
   6-O-phosphonato-alpha-D-glucopyranose <=> 6-O-phosphonato-beta-D-fructofuranose  (cytosol)
   Genes: k141_45_213_1556

Subsystem: 1,5-anhydrofructose degradation